A KEGG organism pathway
Organism: Paracoccus ferrooxidans (Prokaryotes > Bacteria > Alphaproteobacteria > Paracoccus)
Projected from a reference pathway through KEGG orthologs, so not all of it need apply to this organism.

[Reaction sequence 1]
1. Pyruvate => (S)-2-Acetolactate. (S)-2-Acetolactate + CO2 <=> 2 Pyruvate (R00226, EC 2.2.1.6). Catalysed by acetolactate synthase I/II/III large subunit: E3U26_10785, E3U26_11350, E3U26_12625, E3U26_14195; acetolactate synthase I/III small subunit: ilvN (E3U26_11345).
2. (S)-2-Acetolactate <=> 3-Hydroxy-3-methyl-2-oxobutanoic acid (R05071, EC 1.1.1.86). Catalysed by ketol-acid reductoisomerase: ilvC (E3U26_02335).
3. 3-Hydroxy-3-methyl-2-oxobutanoic acid => (R)-2,3-Dihydroxy-3-methylbutanoate. (R)-2,3-Dihydroxy-3-methylbutanoate + NADP+ <=> 3-Hydroxy-3-methyl-2-oxobutanoic acid + NADPH + H+ (R04440, EC 1.1.1.86). Catalysed by ketol-acid reductoisomerase: ilvC.
Alternative to steps 2-3: (S)-2-Acetolactate => (R)-2,3-Dihydroxy-3-methylbutanoate. (R)-2,3-Dihydroxy-3-methylbutanoate + NADP+ <=> (S)-2-Acetolactate + NADPH + H+ (R04439, EC 1.1.1.86). Catalysed by ketol-acid reductoisomerase: ilvC.
4. (R)-2,3-Dihydroxy-3-methylbutanoate => 3-Methyl-2-oxobutanoic acid. (R)-2,3-Dihydroxy-3-methylbutanoate <=> 3-Methyl-2-oxobutanoic acid + H2O (R04441, EC 4.2.1.9). Catalysed by dihydroxy-acid dehydratase: ilvD (E3U26_12255), ilvD (E3U26_17490).
5. 3-Methyl-2-oxobutanoic acid <=> L-Valine. L-Valine + 2-Oxoglutarate <=> 3-Methyl-2-oxobutanoic acid + L-Glutamate (R01214, EC 2.6.1.42). Catalysed by branched-chain amino acid aminotransferase: E3U26_09350, E3U26_16075.
6. New starting compound: 2-Oxobutanoate => (S)-2-Aceto-2-hydroxybutanoate. Pyruvate + 2-Oxobutanoate <=> (S)-2-Aceto-2-hydroxybutanoate + CO2 (R08648, EC 2.2.1.6). Catalysed by acetolactate synthase I/II/III large subunit: E3U26_10785, E3U26_11350, E3U26_12625, E3U26_14195; acetolactate synthase I/III small subunit: ilvN.
7. (S)-2-Aceto-2-hydroxybutanoate <=> (R)-3-Hydroxy-3-methyl-2-oxopentanoate (R05069, EC 1.1.1.86). Catalysed by ketol-acid reductoisomerase: ilvC.
8. (R)-3-Hydroxy-3-methyl-2-oxopentanoate => (R)-2,3-Dihydroxy-3-methylpentanoate. (R)-2,3-Dihydroxy-3-methylpentanoate + NADP+ <=> (R)-3-Hydroxy-3-methyl-2-oxopentanoate + NADPH + H+ (R05068, EC 1.1.1.86). Catalysed by ketol-acid reductoisomerase: ilvC.
9. (R)-2,3-Dihydroxy-3-methylpentanoate => (S)-3-Methyl-2-oxopentanoic acid. (R)-2,3-Dihydroxy-3-methylpentanoate <=> (S)-3-Methyl-2-oxopentanoic acid + H2O (R05070, EC 4.2.1.9). Catalysed by dihydroxy-acid dehydratase: ilvD.
10. (S)-3-Methyl-2-oxopentanoic acid <=> L-Isoleucine. L-Isoleucine + 2-Oxoglutarate <=> (S)-3-Methyl-2-oxopentanoic acid + L-Glutamate (R02199, EC 2.6.1.42). Catalysed by branched-chain amino acid aminotransferase: E3U26_09350, E3U26_16075.

[Reaction sequence 2]
1. Oxaloacetate + Acetyl-CoA => Citrate. Citrate + CoA <=> Acetyl-CoA + H2O + Oxaloacetate (R00351, EC 2.3.3.1, 2.3.3.5). Catalysed by citrate synthase: gltA (E3U26_23555); 2-methylcitrate synthase: prpC (E3U26_16535).
2. Citrate => Isocitrate. Citrate <=> cis-Aconitate + H2O (R01325, EC 4.2.1.3). Catalysed by aconitate hydratase: acnA (E3U26_19685). Then: Isocitrate <=> cis-Aconitate + H2O (R01900, EC 4.2.1.3). Catalysed by aconitate hydratase: acnA. Alternatively: Citrate <=> Isocitrate (R01324, EC 4.2.1.3). Catalysed by aconitate hydratase: acnA.
3. Isocitrate => 2-Oxoglutarate. Isocitrate + NADP+ <=> Oxalosuccinate + NADPH + H+ (R01899, EC 1.1.1.42). Catalysed by isocitrate dehydrogenase: E3U26_18360. Then: Oxalosuccinate <=> 2-Oxoglutarate + CO2 (R00268, EC 1.1.1.42). Catalysed by isocitrate dehydrogenase: E3U26_18360. Alternatively: Isocitrate + NADP+ <=> 2-Oxoglutarate + CO2 + NADPH + H+ (R00267, EC 1.1.1.42). Catalysed by isocitrate dehydrogenase: E3U26_18360.

[Reaction sequence 3]
1. L-Glutamate => N-Acetyl-L-glutamate. Acetyl-CoA + L-Glutamate <=> CoA + N-Acetyl-L-glutamate (R00259, EC 2.3.1.1). Catalysed by glutamate N-acetyltransferase / amino-acid N-acetyltransferase: argJ (E3U26_09375).
2. N-Acetyl-L-glutamate => N-Acetyl-L-glutamate 5-phosphate. ATP + N-Acetyl-L-glutamate <=> ADP + N-Acetyl-L-glutamate 5-phosphate (R02649, EC 2.7.2.8). Catalysed by acetylglutamate kinase: argB (E3U26_11935).
3. N-Acetyl-L-glutamate 5-phosphate => N-Acetyl-L-glutamate 5-semialdehyde. N-Acetyl-L-glutamate 5-semialdehyde + Orthophosphate + NADP+ <=> N-Acetyl-L-glutamate 5-phosphate + NADPH + H+ (R03443, EC 1.2.1.38). Catalysed by N-acetyl-gamma-glutamyl-phosphate reductase: E3U26_20505.
4. N-Acetyl-L-glutamate 5-semialdehyde => N-Acetylornithine. N-Acetylornithine + 2-Oxoglutarate <=> N-Acetyl-L-glutamate 5-semialdehyde + L-Glutamate (R02283, EC 2.6.1.11). Catalysed by acetylornithine/N-succinyldiaminopimelate aminotransferase: E3U26_04545.
5. N-Acetylornithine => L-Ornithine. N-Acetylornithine + H2O <=> Acetate + L-Ornithine (R00669, EC 3.5.1.16). Catalysed by acetylornithine deacetylase: argE (E3U26_00515), argE (E3U26_16625). Alternatively: N-Acetylornithine + L-Glutamate <=> L-Ornithine + N-Acetyl-L-glutamate (R02282, EC 2.3.1.35). Catalysed by glutamate N-acetyltransferase / amino-acid N-acetyltransferase: argJ.

[Reaction sequence 4]
1. 3-Methyl-2-oxobutanoic acid + Acetyl-CoA => alpha-Isopropylmalate. alpha-Isopropylmalate + CoA <=> Acetyl-CoA + 3-Methyl-2-oxobutanoic acid + H2O (R01213, EC 2.3.3.13). Catalysed by 2-isopropylmalate synthase: E3U26_20955, E3U26_21760.
2. alpha-Isopropylmalate => (2R,3S)-3-Isopropylmalate. alpha-Isopropylmalate <=> 2-Isopropylmaleate + H2O (R03968, EC 4.2.1.33). Catalysed by 3-isopropylmalate/(R)-2-methylmalate dehydratase large subunit: leuC (E3U26_09775); 3-isopropylmalate/(R)-2-methylmalate dehydratase small subunit: leuD (E3U26_09765). Then: (2R,3S)-3-Isopropylmalate <=> 2-Isopropylmaleate + H2O (R04001, EC 4.2.1.33). Catalysed by 3-isopropylmalate/(R)-2-methylmalate dehydratase large subunit: leuC; 3-isopropylmalate/(R)-2-methylmalate dehydratase small subunit: leuD.
3. (2R,3S)-3-Isopropylmalate => 4-Methyl-2-oxopentanoate. (2R,3S)-3-Isopropylmalate + NAD+ <=> (2S)-2-Isopropyl-3-oxosuccinate + NADH + H+ (R04426, EC 1.1.1.85). Catalysed by 3-isopropylmalate dehydrogenase: leuB (E3U26_06720). Then: 4-Methyl-2-oxopentanoate + CO2 <=> (2S)-2-Isopropyl-3-oxosuccinate (R01652). Non-enzymatic.

[Reaction sequence 5 (genes listed for only part of it)]
1. Pyruvate => (R)-2-Methylmalate. Reaction R07399. No gene is listed for this step.
2. (R)-2-Methylmalate => 2-Methylmaleate. (R)-2-Methylmalate <=> 2-Methylmaleate + H2O (R03896, EC 4.2.1.35). Catalysed by 3-isopropylmalate/(R)-2-methylmalate dehydratase large subunit: leuC; 3-isopropylmalate/(R)-2-methylmalate dehydratase small subunit: leuD.
3. 2-Methylmaleate => D-erythro-3-Methylmalate. 2-Methylmaleate + H2O <=> D-erythro-3-Methylmalate (R03898, EC 4.2.1.35). Catalysed by 3-isopropylmalate/(R)-2-methylmalate dehydratase large subunit: leuC; 3-isopropylmalate/(R)-2-methylmalate dehydratase small subunit: leuD.
4. D-erythro-3-Methylmalate => 2-Oxobutanoate. 2-Oxobutanoate + CO2 + NADH + H+ <=> D-erythro-3-Methylmalate + NAD+ (R00994, EC 1.1.1.85). Catalysed by 3-isopropylmalate dehydrogenase: leuB.

[Further reactions]
L-Aspartate => 4-Phospho-L-aspartate. ATP + L-Aspartate <=> ADP + 4-Phospho-L-aspartate (R00480, EC 2.7.2.4). Catalysed by aspartate kinase: E3U26_11595.
4-Phospho-L-aspartate => L-Aspartate 4-semialdehyde. L-Aspartate 4-semialdehyde + Orthophosphate + NADP+ <=> 4-Phospho-L-aspartate + NADPH + H+ (R02291, EC 1.2.1.11). Catalysed by aspartate-semialdehyde dehydrogenase: E3U26_08580.
Links 2-Oxoglutarate + L-Phenylalanine and L-Glutamate + Phenylpyruvate. L-Phenylalanine + 2-Oxoglutarate <=> Phenylpyruvate + L-Glutamate (R00694, EC 2.6.1.1). Catalysed by aspartate aminotransferase: E3U26_18025, E3U26_18750; aspartate aminotransferase: E3U26_10765.
Links 2-Oxoglutarate + L-Tyrosine and L-Glutamate + 3-(4-Hydroxyphenyl)pyruvate. L-Tyrosine + 2-Oxoglutarate <=> 3-(4-Hydroxyphenyl)pyruvate + L-Glutamate (R00734, EC 2.6.1.1). Catalysed by aspartate aminotransferase: E3U26_18025, E3U26_18750; aspartate aminotransferase: E3U26_10765.
2-Oxoglutarate => Succinyl-CoA. 2-Oxoglutarate + CoA + NAD+ <=> Succinyl-CoA + CO2 + NADH + H+ (R08549, EC 1.2.1.105). Catalysed by 2-oxoglutarate dehydrogenase E1 component: E3U26_10405; dihydrolipoyl dehydrogenase: lpdA (E3U26_10385), lpdA (E3U26_10680), lpdA (E3U26_13290), lpdA (E3U26_15525); 2-oxoglutarate dehydrogenase E2 component (dihydrolipoamide succinyltransferase): odhB (E3U26_10400).
2-Oxoadipate => Glutaryl-CoA. 2-Oxoadipate + CoA + NAD+ <=> Glutaryl-CoA + CO2 + NADH + H+ (R01933, EC 1.2.1.-). Catalysed by dihydrolipoyl dehydrogenase: lpdA; 2-oxoglutarate dehydrogenase E2 component (dihydrolipoamide succinyltransferase): odhB.
Pyruvate => Acetyl-CoA. Pyruvate + CoA + NAD+ <=> Acetyl-CoA + CO2 + NADH + H+ (R00209, EC 1.2.1.104). Catalysed by pyruvate dehydrogenase E1 component subunit alpha: pdhA (E3U26_19370); pyruvate dehydrogenase E1 component subunit beta: E3U26_19365; dihydrolipoyl dehydrogenase: lpdA; pyruvate dehydrogenase E2 component (dihydrolipoyllysine-residue acetyltransferase): E3U26_13390, E3U26_13750, E3U26_19360.
3-Methyl-2-oxobutanoic acid => 2-Methylpropanoyl-CoA. 3-Methyl-2-oxobutanoic acid + CoA + NAD+ <=> 2-Methylpropanoyl-CoA + CO2 + NADH + H+ (R01210, EC 1.2.1.25). Catalysed by 2-oxoisovalerate dehydrogenase E1 component subunit alpha: E3U26_15540; 2-oxoisovalerate dehydrogenase E1 component subunit beta: E3U26_15535; dihydrolipoyl dehydrogenase: lpdA; 2-oxoisovalerate dehydrogenase E2 component (dihydrolipoyl transacylase): E3U26_15530.
2-Oxobutanoate <=> (S)-2-Aminobutanoate. (S)-2-Aminobutanoate + 2-Oxoglutarate <=> 2-Oxobutanoate + L-Glutamate (R10991, EC 2.6.1.42). Catalysed by branched-chain amino acid aminotransferase: E3U26_09350, E3U26_16075.
(S)-3-Methyl-2-oxopentanoic acid => (S)-2-Methylbutanoyl-CoA. (S)-3-Methyl-2-oxopentanoic acid + CoA + NAD+ <=> (S)-2-Methylbutanoyl-CoA + CO2 + NADH + H+ (R03171, EC 1.2.1.25). Catalysed by 2-oxoisovalerate dehydrogenase E1 component subunit alpha: E3U26_15540; 2-oxoisovalerate dehydrogenase E1 component subunit beta: E3U26_15535; dihydrolipoyl dehydrogenase: lpdA; 2-oxoisovalerate dehydrogenase E2 component (dihydrolipoyl transacylase): E3U26_15530.
Oxaloacetate <=> L-Aspartate. L-Aspartate + 2-Oxoglutarate <=> Oxaloacetate + L-Glutamate (R00355, EC 2.6.1.1). Catalysed by aspartate aminotransferase: E3U26_18025, E3U26_18750; aspartate aminotransferase: E3U26_10765.
alpha-Isopropylmalate => (2R,3S)-3-Isopropylmalate. (2R,3S)-3-Isopropylmalate <=> alpha-Isopropylmalate (R10170, EC 4.2.1.33). Catalysed by 3-isopropylmalate/(R)-2-methylmalate dehydratase large subunit: leuC; 3-isopropylmalate/(R)-2-methylmalate dehydratase small subunit: leuD.
(2R,3S)-3-Isopropylmalate => 4-Methyl-2-oxopentanoate. (2R,3S)-3-Isopropylmalate + NAD+ <=> 4-Methyl-2-oxopentanoate + CO2 + NADH + H+ (R10052, EC 1.1.1.85). Catalysed by 3-isopropylmalate dehydrogenase: leuB.
4-Methyl-2-oxopentanoate <=> L-Leucine. L-Leucine + 2-Oxoglutarate <=> 4-Methyl-2-oxopentanoate + L-Glutamate (R01090, EC 2.6.1.42). Catalysed by branched-chain amino acid aminotransferase: E3U26_09350, E3U26_16075.
4-Methyl-2-oxopentanoate => 3-Methylbutanoyl-CoA. 4-Methyl-2-oxopentanoate + CoA + NAD+ <=> 3-Methylbutanoyl-CoA + CO2 + NADH + H+ (R01651, EC 1.2.1.25). Catalysed by 2-oxoisovalerate dehydrogenase E1 component subunit alpha: E3U26_15540; 2-oxoisovalerate dehydrogenase E1 component subunit beta: E3U26_15535; dihydrolipoyl dehydrogenase: lpdA; 2-oxoisovalerate dehydrogenase E2 component (dihydrolipoyl transacylase): E3U26_15530.
L-Alanine <=> Pyruvate. L-Alanine + Glyoxylate <=> Pyruvate + Glycine (R00369, EC 2.6.1.44). Catalysed by alanine-glyoxylate transaminase / serine-glyoxylate transaminase / serine-pyruvate transaminase: E3U26_05380, E3U26_20790.
2-(2'-Methylthio)ethylmalic acid <=> 3-(2'-Methylthio)ethylmalic acid (R08620, EC 4.2.1.170). Catalysed by 3-isopropylmalate/(R)-2-methylmalate dehydratase large subunit: leuC.
Links 2-Oxo-5-methylthiopentanoic acid and Homomethionine. 2-Oxo-5-methylthiopentanoic acid + L-Amino acid <=> Homomethionine + 2-Oxo acid (R08622, EC 2.6.1.-). Catalysed by branched-chain amino acid aminotransferase: E3U26_09350, E3U26_16075.
2-(3'-Methylthio)propylmalic acid <=> 3-(3'-Methylthio)propylmalic acid (R08624, EC 4.2.1.170). Catalysed by 3-isopropylmalate/(R)-2-methylmalate dehydratase large subunit: leuC.
Links 2-Oxo-6-methylthiohexanoic acid and Dihomomethionine. 2-Oxo-6-methylthiohexanoic acid + L-Amino acid <=> Dihomomethionine + 2-Oxo acid (R08626, EC 2.6.1.-). Catalysed by branched-chain amino acid aminotransferase: E3U26_09350, E3U26_16075.
2-(4'-Methylthio)butylmalic acid <=> 3-(4'-Methylthio)butylmalic acid (R08628, EC 4.2.1.170). Catalysed by 3-isopropylmalate/(R)-2-methylmalate dehydratase large subunit: leuC.
2-(5'-Methylthio)pentylmalic acid <=> 3-(5'-Methylthio)pentylmalic acid (R08634, EC 4.2.1.170). Catalysed by 3-isopropylmalate/(R)-2-methylmalate dehydratase large subunit: leuC.
2-(6'-Methylthio)hexylmalic acid <=> 3-(6'-Methylthio)hexylmalic acid (R08641, EC 4.2.1.170). Catalysed by 3-isopropylmalate/(R)-2-methylmalate dehydratase large subunit: leuC.
2-(7'-Methylthio)heptylmalic acid <=> 3-(7'-Methylthio)heptylmalic acid (R08645, EC 4.2.1.170). Catalysed by 3-isopropylmalate/(R)-2-methylmalate dehydratase large subunit: leuC.

The pathway described above: 2-Oxocarboxylic acid metabolism - Paracoccus ferrooxidans
KEGG pathway pfeo01210
Class: Pathway map

[Modules complete in this genome]
Valine/isoleucine biosynthesis, pyruvate => valine / 2-oxobutanoate => isoleucine (M00019)
Ornithine biosynthesis, glutamate => ornithine (M00028)
Citrate cycle, first carbon oxidation, oxaloacetate => 2-oxoglutarate (M00010)
Citrate cycle, second carbon oxidation, 2-oxoglutarate => oxaloacetate (M00011)
Leucine biosynthesis, 2-oxoisovalerate => 2-oxoisocaproate (M00432)
Pyruvate oxidation, pyruvate => acetyl-CoA (M00307)
